A KEGG organism pathway
Organism: Salmonella enterica subsp. enterica serovar Typhimurium T000240 (Prokaryotes > Bacteria > Enterobacteria > Salmonella)
Derived from the reference map by orthology, which does not show that the pathway is active here.

## Reactions
* Palmitoyl-CoA => Hexadecanoic acid. Palmitoyl-CoA + H2O <=> CoA + Hexadecanoic acid (R01274, EC 3.1.2.2, 3.1.2.20, 3.1.2.-). Catalysed by acyl-CoA thioesterase I: STMDT12_C05700; acyl-CoA thioesterase II: STMDT12_C05280; acyl-CoA thioesterase: STMDT12_C17580.

Name of this pathway: Biosynthesis of unsaturated fatty acids - Salmonella enterica subsp. enterica serovar Typhimurium T000240
KEGG pathway sem01040
Class: Metabolism > Lipid metabolism
